Pathway: Monobactam biosynthesis - Polaribacter sp. BM10
KEGG pathway pola00261
Organism: Polaribacter sp. BM10 (Prokaryotes > Bacteria > Bacteroidota > Polaribacter)
Projected from a reference pathway through KEGG orthologs, so not all of it need apply to this organism.
Class: Metabolism > Biosynthesis of other secondary metabolites

Reactions
- L-Aspartate => 4-Phospho-L-aspartate. ATP + L-Aspartate <=> ADP + 4-Phospho-L-aspartate (R00480, EC 2.7.2.4). Catalysed by aspartate kinase: BXQ17_12560; bifunctional aspartokinase / homoserine dehydrogenase 1: BXQ17_08710, BXQ17_13030.
- Sulfate => Adenylyl sulfate. ATP + Sulfate <=> Diphosphate + Adenylyl sulfate (R00529, EC 2.7.7.4). Catalysed by sulfate adenylyltransferase subunit 1: BXQ17_13065; sulfate adenylyltransferase subunit 2: BXQ17_13060.
- Pyruvate + L-Aspartate 4-semialdehyde => (2S,4S)-4-Hydroxy-2,3,4,5-tetrahydrodipicolinate. L-Aspartate 4-semialdehyde + Pyruvate <=> (2S,4S)-4-Hydroxy-2,3,4,5-tetrahydrodipicolinate + H2O (R10147, EC 4.3.3.7). Catalysed by 4-hydroxy-tetrahydrodipicolinate synthase: BXQ17_01415.
- (2S,4S)-4-Hydroxy-2,3,4,5-tetrahydrodipicolinate => 2,3,4,5-Tetrahydrodipicolinate. 2,3,4,5-Tetrahydrodipicolinate + NAD+ + H2O <=> (2S,4S)-4-Hydroxy-2,3,4,5-tetrahydrodipicolinate + NADH + H+ (R04198, EC 1.17.1.8). Catalysed by 4-hydroxy-tetrahydrodipicolinate reductase: BXQ17_00780.
- (2S,4S)-4-Hydroxy-2,3,4,5-tetrahydrodipicolinate => 2,3,4,5-Tetrahydrodipicolinate. 2,3,4,5-Tetrahydrodipicolinate + NADP+ + H2O <=> (2S,4S)-4-Hydroxy-2,3,4,5-tetrahydrodipicolinate + NADPH + H+ (R04199, EC 1.17.1.8). Catalysed by 4-hydroxy-tetrahydrodipicolinate reductase: BXQ17_00780.

Other genes on the map
- BXQ17_09370: aspartate-semialdehyde dehydrogenase [K00133; EC 1.2.1.11]
